KBase model GCF_000055785.1, a genome-scale metabolic model of Chromohalobacter israelensis DSM 3043: subsystems with one or two reactions
The model file names no subsystems; reactions are grouped by the subsystem or pathway that their identifiers have in BiGG, VMH, KEGG or MetaCyc, so a group may be only a fragment of its pathway.

Starch and sucrose metabolism
- H2O + Maltose -> 2 D-Glucose in the cytosol. maltose glucohydrolase (EC 3.2.1.20), encoded by CSAL_RS01310.
- H2O + Trehalose 6-phosphate -> Phosphate + TRHL in the cytosol. Trehalose-6-phosphate phosphohydrolase (EC 3.1.3.12), encoded by otsB [CSAL_RS01190].

Cysteine Metabolism
- H2O + ATP + GTP + Sulfate <-> Phosphate + PPi + GDP + H+ + APS in the cytosol. Sulfate adenyltransferase, encoded by CSAL_RS16965 and cysD [CSAL_RS12935] and cysD [CSAL_RS08575] and cysN [CSAL_RS12930] and cysN [CSAL_RS08580].
- H2S2O3 + O-Acetyl-L-serine + trdrd -> Acetate + H+ + Sulfite + L-Cysteine + trdox in the cytosol. O3-acetyl-L-serine:thiosulfate 2-amino-2-carboxyethyltransferase (reducing, L-cysteine-forming) (EC 2.5.1.47, 2.5.1.49), encoded by cysK [CSAL_RS07445] and cysK [CSAL_RS16865].

S-adenosyl-L-methionine cycle I
- S-Ribosylhomocysteine -> Homocysteine + 4-5-dihydroxy-2-3-pentanedione in the cytosol. S-ribosylhomocysteine lyase (EC 4.4.1.21), encoded by CSAL_RS10425.

Methane metabolism
- ATP + D-fructose-6-phosphate <-> ADP + H+ + D-fructose-1,6-bisphosphate in the cytosol. ATP:D-fructose-6-phosphate 1-phosphotransferase (EC 2.7.1.11), encoded by CSAL_RS07820.
- D-fructose-1,6-bisphosphate <-> Glycerone-phosphate + Glyceraldehyde3-phosphate in the cytosol. D-fructose-1,6-bisphosphate D-glyceraldehyde-3-phosphate-lyase (glycerone-phosphate-forming) (EC 4.1.2.13), encoded by fba [CSAL_RS01855] or CSAL_RS01880.

superpathway of (Kdo)2-lipid A biosynthesis
- D-Arabinose5-phosphate <-> D-Ribulose5-phosphate in the cytosol. D-arabinose-5-phosphate aldose-ketose-isomerase (EC 5.3.1.13), encoded by CSAL_RS11310.

(aminomethyl)phosphonate degradation
- H2O + PPi -> 2 Phosphate + H+ in the cytosol. diphosphate phosphohydrolase (EC 3.6.1.1), encoded by ppa [CSAL_RS11605] and CSAL_RS12105.

Tyrosine metabolism
- 2,4-Dihydroxyhept-2-enedioate -> Pyruvate + 4-Oxobutanoate in the cytosol. rxn01203 (EC 4.1.2.-), encoded by CSAL_RS12755 and CSAL_RS00365.

Transport, Vacuolar
- H2O [cytosol] -> H2O [extracellular space]. H2Ot5, no gene assigned.
- L-Lysine [cytosol] + H+ [extracellular space] <-> L-Lysine [extracellular space] + H+ [cytosol]. L-lysine transport out via proton antiport reversible, encoded by CSAL_RS12340 and CSAL_RS13765 and CSAL_RS05615.

Inositol phosphate metabolism
- H2O + Inositol 1-phosphate -> Phosphate + L-Inositol in the cytosol. 1D-myo-Inositol 1-phosphate phosphohydrolase (EC 3.1.3.25), encoded by CSAL_RS14400 and CSAL_RS09240.
- H2O + Inositol 4-phosphate -> Phosphate + L-Inositol in the cytosol. 1D-myo-Inositol 4-phosphate phosphohydrolase (EC 3.1.3.25), encoded by CSAL_RS14400 and CSAL_RS09240.

Purine and Pyrimidine Biosynthesis
- S-Dihydroorotate + Menaquinone 8 -> Orotate + Menaquinol 8 in the cytosol. dihydroorotic acid (menaquinone-8) (EC 1.3.3.1), encoded by CSAL_RS06815.

Cyanoamino acid metabolism
- L-Glutamate + L-3-Cyanoalanine <-> H2O + gamma-Glutamyl-beta-cyanoalanine in the cytosol. (5-Glutamyl)-peptide:amino-acid 5-glutamyltransferase (EC 2.3.2.2), encoded by ggt [CSAL_RS11845] and CSAL_RS08820.

superpathway of phospholipid biosynthesis I (bacteria)
- Glycerol-3-phosphate + strcoa -> CoA + 1-octadecanoyl-sn-glycerol 3-phosphate in the cytosol. acyl-CoA:sn-glycerol-3-phosphate 1-O-acyltransferase (EC 2.3.1.15), encoded by plsX [CSAL_RS08145] and CSAL_RS04985.

Carbon fixation in photosynthetic organisms
- Sedoheptulose 1,7-bisphosphate <-> Glycerone-phosphate + D-Erythrose4-phosphate in the cytosol. Sedoheptulose 1,7-bisphosphate D-glyceraldehyde-3-phosphate-lyase (EC 4.1.2.-, 4.1.2.13), encoded by fba [CSAL_RS01855] or CSAL_RS01880.
- D-fructose-6-phosphate + Glyceraldehyde3-phosphate <-> D-Xylulose5-phosphate + D-Erythrose4-phosphate in the cytosol. D-Fructose 6-phosphate:D-glyceraldehyde-3-phosphate glycolaldehyde transferase (EC 2.2.1.1), encoded by tkt [CSAL_RS01770] and tkt [CSAL_RS01925].

Peptidoglycan Metabolism
- ATP + NH3 + Undecaprenyl-diphospho-N-acetylmuramoyl-(N-acetylglucosamine)-L-alanyl-D-glutamyl-L-lysyl-D-alanyl-D-alanine -> ADP + Phosphate + H+ + Undecaprenyl-diphospho-N-acetylmuramoyl-(N-acetylglucosamine)-L-alanyl-D-glutaminyl-L-lysyl-D-alanyl-D-alanine in the cytosol. Undecaprenyl-diphospho-N-acetylmuramoyl-(N-acetylglucosamine)- (EC 6.3.1.2), encoded by glnA [CSAL_RS01220].

Aminobenzoate degradation
- H2O + Benzamide -> NH3 + Benzoate in the cytosol. Acylamide aminohydrolase (EC 3.5.1.4), encoded by CSAL_RS09910 and CSAL_RS08050 and CSAL_RS14385.

Transport, Outer Membrane Porin
- fe3 [extracellular space] -> fe3 [cytosol]. FE3t4, encoded by efeB [CSAL_RS16775] and efeO [CSAL_RS16780] and efeO [CSAL_RS16770].
- K+ [extracellular space] <-> K+ [cytosol]. Potassium uptake (EC 1.A.1.-.-), encoded by mscK [CSAL_RS07345].

L-idonate degradation
- NADP + GLCN <-> NADPH + H+ + 5-Dehydrogluconate in the cytosol. D-Gluconate:NADP+ 5-oxidoreductase (EC 1.1.1.69), encoded by CSAL_RS05750.

superoxide radicals degradation
- 2 H+ + 2 O2- -> O2 + H2O2 in the cytosol. Superoxide:superoxide oxidoreductase (EC 1.15.1.1), encoded by CSAL_RS16515 or CSAL_RS09450 or sodC [CSAL_RS01990].

superpathway of chorismate metabolism
- H2O + GTP -> Formate + H+ + 7,8-Dihydroneopterin 3'-triphosphate in the cytosol. GTP 7,8-8,9-dihydrolase (EC 3.5.4.16), encoded by folE [CSAL_RS11670] or folE2 [CSAL_RS00960].
- 1-4-Dihydroxy-2-naphthoate + Farnesylfarnesylgeraniol -> CO2 + PPi + 2-Demethylmenaquinol 8 in the cytosol. 1,4-dihydroxy-2-naphthoate octaprenyltransferase (EC 2.5.1.74), no gene assigned.

TCA cycle VII (acetate-producers)
- L-Malate + Ubiquinone-8 -> Oxaloacetate + Ubiquinol-8 in the cytosol. FAD-dependent malate dehydrogenase (EC 1.1.5.4, 1.1.99.16), encoded by mqo [CSAL_RS13065].

Oxidoreduction of electron transfer metabolites
- NADH [cytosol] + 4.5 H+ [cytosol] + Ubiquinone-8 [cytosol] <-> NAD [cytosol] + 3.5 H+ [extracellular space] + Ubiquinol-8 [cytosol]. NADH dehydrogenase (ubiquinone-8 & 3.5 protons) (EC 1.6.5.3), encoded by nuoM [CSAL_RS15820] and nuoN [CSAL_RS15815] and CSAL_RS15875 and nuoE [CSAL_RS15860] and nuoH [CSAL_RS15845] and nuoI [CSAL_RS15840] and nuoC [CSAL_RS15865] and CSAL_RS15870 and nuoF [CSAL_RS15855] and nuoG [CSAL_RS15850] and nuoK [CSAL_RS15830] and nuoL [CSAL_RS15825].

rubber biosynthesis
- Isopentenyldiphosphate + Farnesyldiphosphate -> PPi + H+ + trans,trans,cis-Geranylgeranyl diphosphate in the cytosol. Farnesyl diphosphate:Isopentenyl diphosphate farnesyl cistransferase (EC 2.5.1.-), encoded by uppS [CSAL_RS02935].

Lipid A-core biosynthesis (E. coli K-12)
- 3 H+ + kdo2-lipid a + ADP-L-glycero-D-manno-heptose -> ADP + heptosyl-kdo2-lipidA in the cytosol. heptosyltransferase I (LPS core synthesis) (EC 2.4.-.-), no gene assigned.
- ADP-L-glycero-D-manno-heptose + heptosyl-kdo2-lipidA <-> ADP + heptosyl-heptosyl-kdo2-lipidA in the cytosol. heptosyltransferase II (LPS core synthesis) (EC 2.-.-.-), encoded by waaF [CSAL_RS00055] and CSAL_RS00070.

Alanine and Aspartate Metabolism
- H2O + FAD + H+ + D-Alanine <-> NH3 + Pyruvate + FADH2 in the cytosol. D-Amino acid dehydrogenase (EC 1.4.99.1), encoded by CSAL_RS06695.

heterolactic fermentation
- NAD + 6-Phospho-D-gluconate <-> NADH + CO2 + D-Ribulose5-phosphate in the cytosol. rxn11040 (EC 1.1.1.343, 1.1.1.44), encoded by gnd [CSAL_RS03450].

ATP biosynthesis
- ADP [cytosol] + Phosphate [cytosol] + 4 H+ [extracellular space] <-> H2O [cytosol] + ATP [cytosol] + 3 H+ [cytosol]. F(1)-ATPase (EC 3.6.3.14, 7.1.2.2), encoded by CSAL_RS16650 and atpG [CSAL_RS16640] and atpA [CSAL_RS16645] and atpD [CSAL_RS16635] and CSAL_RS16670 and CSAL_RS16630.

adenosylcobalamin biosynthesis II (aerobic)
- S-Adenosyl-L-methionine + UroporphyrinogenIII <-> S-Adenosyl-homocysteine + H+ + Precorrin 1 in the cytosol. S-adenosyl-L-methionine:uroporphyrinogen-III C-methyltransferase (EC 2.1.1.107), encoded by cobA [CSAL_RS11775] and cobA [CSAL_RS05705].
- S-Adenosyl-L-methionine + Precorrin 1 <-> S-Adenosyl-homocysteine + Precorrin 2 in the cytosol. S-adenosyl-L-methionine:precorrin-1 C-methyltransferase (EC 2.1.1.107), encoded by cobA [CSAL_RS11775] and cobA [CSAL_RS05705].

Butanoate metabolism
- NAD + D-Malate -> NADH + CO2 + Pyruvate in the cytosol. (R)-Malate:NAD+ oxidoreductase (decarboxylating) (EC 1.1.1.83), encoded by CSAL_RS14055.
- ATP + CoA + Acetoacetate -> PPi + AMP + H+ + Acetoacetyl-CoA in the cytosol. Acetoacetate:CoA ligase (AMP-forming) (EC 6.2.1.16), encoded by CSAL_RS09220 or CSAL_RS07450.

D-Alanine metabolism
- L-Alanine <-> D-Alanine in the cytosol. alanine racemase (EC 5.1.1.1), encoded by alr [CSAL_RS13310].
- ATP + 2 D-Alanine -> ADP + Phosphate + H+ + Ala-Ala in the cytosol. D-AlanineD-Alanine ligase (ADP-forming) (EC 6.3.2.4), no gene assigned.

Transport, extracellular
- H+ [extracellular space] + L-Lactate [extracellular space] <-> H+ [cytosol] + L-Lactate [cytosol]. L-lactate reversible transport via proton symport, encoded by CSAL_RS13595.
- Ca2+ [extracellular space] + H+ [cytosol] -> Ca2+ [cytosol] + H+ [extracellular space]. calcium transport in/out via proton antiporter (EC 2.A.19.-.-), no gene assigned.

superpathway of methylglyoxal degradation
- D-Lactate + Ubiquinone-8 -> Pyruvate + Ubiquinol-8 in the cytosol. D-lactate dehydrogenase (EC 1.1.-.-, 1.1.2.4, 1.1.5.-), encoded by CSAL_RS15935.

aerobic respiration I (cytochrome c)
- NADH + H+ + Ubiquinone-8 -> NAD + Ubiquinol-8 in the cytosol. dihydronicotinamide adenine dinucleotide-coenzyme Q reductase (EC 1.6.5.2, 1.6.5.3, 1.6.5.9), encoded by CSAL_RS11825.
- Succinate + Ubiquinone-8 <-> Fumarate + Ubiquinol-8 in the cytosol. fumarate reductase complex (i.e. FRD, involved in anaerobic respiration, repressed in aerobic respiration) (EC 1.3.5.1, 1.3.99.1), encoded by sdhA [CSAL_RS06180] or (sdhD [CSAL_RS06175] and sdhC [CSAL_RS06170]) or (sdhA [CSAL_RS06180] and CSAL_RS06185).

Synthesis and degradation of ketone bodies
- NAD + (R)-3-Hydroxybutanoate <-> NADH + H+ + Acetoacetate in the cytosol. (R)-3-Hydroxybutanoate:NAD+ oxidoreductase (EC 1.1.1.30), encoded by CSAL_RS09245.

Selenocompound metabolism
- H2O + ATP + Selenide <-> Phosphate + AMP + 2 H+ + Selenophosphate in the cytosol. ATP:selenide, water phosphotransferase (EC 2.7.9.3), encoded by selD [CSAL_RS02635].

pyruvate to cytochrome bo oxidase electron transfer
- H2O + Pyruvate + Ubiquinone-8 -> CO2 + Acetate + Ubiquinol-8 in the cytosol. pyruvic (cytochrome b1) dehydrogenase (EC 1.2.2.2, 1.2.5.1), encoded by CSAL_RS05180.

long-chain fatty acid activation
- ATP + CoA + ocdca -> PPi + AMP + H+ + strcoa in the cytosol. acyl-coenzyme A ligase (EC 6.2.1.3), encoded by CSAL_RS07450.
- ATP + CoA + Myristic acid -> PPi + AMP + H+ + Myristoyl-CoA in the cytosol. acyl-coenzyme A ligase (EC 6.2.1.3), encoded by CSAL_RS07450.

Valine, leucine, and isoleucine metabolism
- NAD + 3-Hydroxyisobutyrate <-> NADH + H+ + 3-Oxo-2-methylpropanoate in the cytosol. 3-Hydroxy-2-methylpropanoate:NAD+ oxidoreductase (EC 1.1.1.31), encoded by CSAL_RS08655 or (CSAL_RS16075 and fadB [CSAL_RS12120]).
- NAD + 2-Isopropylmalate -> NADH + CO2 + 4MOP in the cytosol. 3-isopropylmalate dehydrogenase, no gene assigned.

Carbon fixation pathways in prokaryotes
- Fumarate + FADH2 -> FAD + Succinate + H+ in the cytosol. Succinate:(acceptor) oxidoreductase (EC 1.3.99.1), encoded by sdhC [CSAL_RS06170] or sdhD [CSAL_RS06175] or (sdhA [CSAL_RS06180] and CSAL_RS06185).

superpathway of cytosolic glycolysis (plants), pyruvate dehydrogenase and TCA cycle
- NAD + CoA + 2-Oxoglutarate <-> NADH + CO2 + Succinyl-CoA in the cytosol. 2-Oxoglutarate dehydrogenase complex (EC 1.2.1.M9, 1.2.4.2, 1.8.1.4), encoded by CSAL_RS06190 or lpdA [CSAL_RS06200] or odhB [CSAL_RS06195].

Channel-type facilitator
- H+ [extracellular space] + K+ [cytosol] <-> H+ [cytosol] + K+ [extracellular space]. potassium transport out via proton antiport (EC 2.A.37.-.-), encoded by CSAL_RS07550 or (CSAL_RS14540 and CSAL_RS11060) or (trkA [CSAL_RS14535] and CSAL_RS07555).

Styrene degradation
- H2O + Acrylamide -> NH3 + Acrylate in the cytosol. AMID5 (EC 3.5.1.4), encoded by CSAL_RS09910 and CSAL_RS08050 and CSAL_RS14385.

Carbohydrates and related molecules
- H+ + Tartrate -> CO2 + Glycerate in the cytosol. (R,R)-tartrate carboxy-lyase (D-glycerate-forming) (EC 4.1.1.73), encoded by CSAL_RS14055.

trehalose biosynthesis I
- UDP-glucose + D-glucose-6-phosphate <-> UDP + Trehalose 6-phosphate in the cytosol. UDPglucose:D-glucose-6-phosphate 1-alpha-D-glucosyltransferase (EC 2.4.1.15), encoded by CSAL_RS01180.

Nucleotide Metabolism
- AMP + Triphosphate <-> ADP + PPi in the cytosol. adenylate kinase (Inorganic triphosphate), encoded by adk [CSAL_RS04375].

arsenic detoxification (mammals)
- Arsenite [cytosol] <-> Arsenite [extracellular space]. arsenite transporter via uniport, encoded by CSAL_RS07545.

superpathway of histidine, purine, and pyrimidine biosynthesis
- S-Dihydroorotate + Ubiquinone-8 -> Orotate + Ubiquinol-8 in the cytosol. (S)-dihydroorotate:quinone oxidoreductase (EC 1.3.3.1, 1.3.5.2), encoded by CSAL_RS06815.

Tryptophan metabolism
- H2O + Indole-3-acetamide -> NH3 + Indoleacetate in the cytosol. Indole-3-acetamide amidohydrolase (EC 3.5.1.4), encoded by CSAL_RS09910 and CSAL_RS08050 and CSAL_RS14385.

Respiration
- NADP + H+ + Reducedferredoxin <-> NADPH + Oxidizedferredoxin in the cytosol. Ferredoxin:NADP+ oxidoreductase (EC 1.18.1.2), encoded by CSAL_RS00650.

sedoheptulose bisphosphate bypass
- ATP + Sedoheptulose7-phosphate <-> ADP + H+ + Sedoheptulose 1,7-bisphosphate in the cytosol. ATP:Sedoheptulose 7-phosphate 1-phosphotransferase (EC 2.7.1.11), encoded by CSAL_RS07820.

pentose phosphate pathway (oxidative branch) I
- NADP + D-glucose-6-phosphate <-> NADPH + H+ + 6-phospho-D-glucono-1-5-lactone in the cytosol. D-glucose-6-phosphate:NADP+ 1-oxidoreductase (EC 1.1.1.363, 1.1.1.49), encoded by zwf [CSAL_RS13875].

Fatty acid activation
- ATP + CoA + octadecenoate -> PPi + AMP + Octadecenoyl-CoA in the cytosol. fatty-acid--CoA ligase (octadecenoate), encoded by CSAL_RS07450.

L-lysine biosynthesis I
- Pyruvate + L-Aspartate4-semialdehyde -> 2 H2O + H+ + Dihydrodipicolinate in the cytosol. L-Aspartate-4-semialdehyde hydro-lyase (adding pyruvate and cyclizing) (EC 4.2.1.52), no gene assigned.

Lipids
- 12 NADPH + Acetyl-CoA + 17 H+ + 6 Malonyl-CoA -> 5 H2O + 12 NADP + 7 CoA + 6 CO2 + Myristic acid in the cytosol. b-ketoacyl synthetase (n-C14:0), no gene assigned.

L-isoleucine degradation I
- NAD + CoA + 3MOP -> NADH + CO2 + 2-Methylbutyryl-CoA in the cytosol. (S)-3-methyl-2-oxopentanoate:NAD+ 2-oxidoreductase (CoA-methylbutanoylating) (EC 1.2.1.-, 1.2.1.25), no gene assigned.

L-leucine degradation I
- NAD + CoA + 4MOP -> NADH + CO2 + Isovaleryl-CoA in the cytosol. 4-methyl-2-oxopentanoate:NAD+ oxidoreductase (CoA-mehtylpropanoylating) (EC 1.2.1.25), no gene assigned.

Teichoic acid biosynthesis
- Isopentenyldiphosphate + all-trans-Hexaprenyl diphosphate -> PPi + H+ + all-trans-Heptaprenyl diphosphate in the cytosol. trans-hexaprenyltranstransferase (EC 2.5.1.-, 2.5.1.30), no gene assigned.

Fatty acid synthesis
- 15 NADPH + Acetyl-CoA + 22 H+ + 8 Malonyl-CoA -> 7 H2O + 15 NADP + 9 CoA + 8 CO2 + octadecenoate in the cytosol. b-ketoacyl synthetase (n-C18:1), no gene assigned.